One subsystem of blankName (saracardoso/Metabolic_Models), a genome-scale metabolic model of Homo sapiens: 39 reactions and 38 genes.

- H+ + linoleoyl-CoA + NADPH + O2 -> gamma-linolenoyl-CoA + 2 H2O + NADP+ in the cytosol. MAR02368 (EC 1.14.19.3), encoded by FADS2 or FADS1 or FADS3. Closed in the default model.
- gamma-linolenoyl-CoA + H+ + malonyl-CoA -> 3-oxo-dihomo-gamma-linolenoyl-CoA + CO2 + CoA in the cytosol. MAR02371 (EC 2.3.1.199), encoded by ELOVL5 or ELOVL1 or ELOVL4 or ELOVL3 or ELOVL7 or ELOVL6 or ELOVL2. PMID 10970790, 10970790.
- 3-oxo-dihomo-gamma-linolenoyl-CoA + H+ + NADPH -> 3(S)-hydroxy-dihomo-gamma-linolenoyl-CoA + NADP+ in the cytosol. MAR02374, no gene assigned.
- 3(S)-hydroxy-dihomo-gamma-linolenoyl-CoA -> H2O + trans-2-cis,cis,cis-8,11,14-eicosatetraenoyl-CoA in the cytosol. MAR02376, no gene assigned.
- H+ + NADPH + trans-2-cis,cis,cis-8,11,14-eicosatetraenoyl-CoA -> dihomo-gamma-linolenoyl-CoA + NADP+ in the cytosol. MAR02378 (EC 1.3.1.93), encoded by TECR or TECRL. PMID 10970790, 10970790.
- dihomo-gamma-linolenoyl-CoA + H+ + NADPH + O2 -> arachidonyl-CoA + 2 H2O + NADP+ in the cytosol. MAR02380 (EC 1.14.19.-), encoded by FADS2 or FADS1 or FADS3. Closed in the default model.
- arachidonyl-CoA + H+ + malonyl-CoA -> 3-oxo-docosa-7,10,13,16-all-cis-tetraenoyl-CoA + CO2 + CoA in the cytosol. MAR02383 (EC 2.3.1.199), encoded by ELOVL5 or ELOVL1 or ELOVL4 or ELOVL3 or ELOVL7 or ELOVL6 or ELOVL2. PMID 10970790, 10970790. Closed in the default model.
- 3-oxo-docosa-7,10,13,16-all-cis-tetraenoyl-CoA + H+ + NADPH -> 3(S)-hydroxy-docosa-7,10,13,16-all-cis-tetraenoyl-CoA + NADP+ in the cytosol. MAR02387 (EC 1.1.1.330), encoded by HSD17B12. PMID 10970790, 10970790. Closed in the default model.
- 3(S)-hydroxy-docosa-7,10,13,16-all-cis-tetraenoyl-CoA -> (2E,7Z,10Z,13Z,16Z)-docosapentaenoyl-CoA + H2O in the cytosol. MAR02389 (EC 4.2.1.134), encoded by HACD3 or HIGD2A or HACD1 or HACD4 or HACD2. PMID 10970790, 10970790. Closed in the default model.
- (2E,7Z,10Z,13Z,16Z)-docosapentaenoyl-CoA + H+ + NADPH -> (7Z,10Z,13Z,16Z)-docosatetraenoyl-CoA + NADP+ in the cytosol. MAR02391, no gene assigned. Closed in the default model.
- (7Z,10Z,13Z,16Z)-docosatetraenoyl-CoA + H+ + NADPH + O2 -> (4Z,7Z,10Z,13Z,16Z)-docosapentaenoyl-CoA + 2 H2O + NADP+ in the cytosol. MAR02393, no gene assigned. Closed in the default model.
- (7Z,10Z,13Z,16Z)-docosatetraenoyl-CoA + H+ + malonyl-CoA -> 3-oxo-tetracosa-9,12,15,18-all-cis-tetraenoyl-CoA + CO2 + CoA in the cytosol. MAR02395 (EC 2.3.1.199), encoded by ELOVL5 or ELOVL1 or ELOVL4 or ELOVL3 or ELOVL7 or ELOVL6 or ELOVL2.
- 3-oxo-tetracosa-9,12,15,18-all-cis-tetraenoyl-CoA + H+ + NADPH -> 3(S)-hydroxy-tetracosa-12,15,18,21-all-cis-tetraenoyl-CoA + NADP+ in the cytosol. MAR02397 (EC 1.1.1.330), encoded by HSD17B12. PMID 10970790, 10970790.
- 3(S)-hydroxy-tetracosa-12,15,18,21-all-cis-tetraenoyl-CoA -> 2-trans-9,12,15,18-all-cis-tetracosapentaenoyl-CoA + H2O in the cytosol. MAR02399 (EC 4.2.1.134), encoded by HACD3 or HIGD2A or HACD1 or HACD4 or HACD2. PMID 10970790, 10970790.
- 2-trans-9,12,15,18-all-cis-tetracosapentaenoyl-CoA + H+ + NADPH -> (9Z,12Z,15Z,18Z)-tetracosatetraenoyl-CoA + NADP+ in the cytosol. MAR02401 (EC 1.3.1.93), encoded by TECR or TECRL. PMID 10970790, 10970790.
- (9Z,12Z,15Z,18Z)-tetracosatetraenoyl-CoA + H+ + NADPH + O2 -> (6Z,9Z,12Z,15Z,18Z)-tetracosapentaenoyl-CoA + 2 H2O + NADP+ in the cytosol. MAR02403, no gene assigned.
- dihomo-gamma-linolenoyl-CoA + H+ + malonyl-CoA -> 3-oxo-docosa-cis,cis,cis-10,13,16-trienoyl-CoA + CO2 + CoA in the cytosol. MAR02415 (EC 2.3.1.199), encoded by ELOVL5 or ELOVL1 or ELOVL4 or ELOVL3 or ELOVL7 or ELOVL6 or ELOVL2. PMID 10970790, 10970790.
- 3-oxo-docosa-cis,cis,cis-10,13,16-trienoyl-CoA + H+ + NADPH -> 3(S)-hydroxy-10,13,16-all-cis-docosatrienoyl-CoA + NADP+ in the cytosol. MAR02417 (EC 1.1.1.330), encoded by HSD17B12. PMID 10970790, 10970790.
- 3(S)-hydroxy-10,13,16-all-cis-docosatrienoyl-CoA -> H2O + trans,cis,cis,cis-2,10,13,16-docosatetraenoyl-CoA in the cytosol. MAR02419 (EC 4.2.1.134), encoded by HACD3 or HIGD2A or HACD1 or HACD4 or HACD2. PMID 10970790, 10970790.
- H+ + NADPH + trans,cis,cis,cis-2,10,13,16-docosatetraenoyl-CoA -> 10,13,16-docosatrienoyl-CoA + NADP+ in the cytosol. MAR02421 (EC 1.3.1.93), encoded by TECR or TECRL. PMID 10970790, 10970790.
- (6Z,9Z,12Z,15Z,18Z)-tetracosapentaenoyl-CoA + O2 -> H2O2 + trans-2-all-cis-6,9,12,15,18-tetracosahexaenoyl-CoA in the peroxisome. MAR02408 (EC 1.3.3.6), encoded by ACOX3 or ACOX1. PMID 11734209, 11734209.
- H2O + trans-2-all-cis-6,9,12,15,18-tetracosahexaenoyl-CoA -> 3(S)-hydroxy-tetracosa-6,9,12,15,18-all-cis-pentaenoyl-CoA in the peroxisome. MAR02409 (EC 4.2.1.17), encoded by HADHA and EHHADH and ECI1 and ECI2. PMID 11734209, 11734209.
- 3(S)-hydroxy-tetracosa-6,9,12,15,18-all-cis-pentaenoyl-CoA + NAD+ -> 3-oxo-all-cis-6,9,12,15,18-tetracosapentaenoyl-CoA + H+ + NADH in the peroxisome. MAR02410 (EC 1.1.1.35, 1.1.1.211), encoded by ACAA1 and EHHADH and HSD17B4. PMID 11734209, 11734209.
- 3-oxo-all-cis-6,9,12,15,18-tetracosapentaenoyl-CoA + CoA -> (4Z,7Z,10Z,13Z,16Z)-docosapentaenoyl-CoA + acetyl-CoA in the peroxisome. MAR02411 (EC 2.3.1.16), encoded by ACAA1 and MYO5B. PMID 11734209, 11734209. Closed in the default model.
- H+ + linoleoyl-CoA + malonyl-CoA -> 3-oxoeicosa-cis,cis-11,14-dienoyl-CoA + CO2 + CoA in the cytosol. MAR02423 (EC 2.3.1.199), encoded by ELOVL5 or ELOVL1 or ELOVL4 or ELOVL3 or ELOVL7 or ELOVL6 or ELOVL2. PMID 10970790, 10970790.
- 3-oxoeicosa-cis,cis-11,14-dienoyl-CoA + H+ + NADPH -> (3S)-hydroxy-eicosa-cis,cis-11,14-dienoyl-CoA + NADP+ in the cytosol. MAR02426 (EC 1.1.1.330), encoded by HSD17B12. PMID 10970790, 10970790.
- (3S)-hydroxy-eicosa-cis,cis-11,14-dienoyl-CoA -> H2O + trans,cis,cis-2,11,14-eicosatrienoyl-CoA in the cytosol. MAR02428 (EC 4.2.1.134), encoded by HACD3 or HIGD2A or HACD1 or HACD4 or HACD2. PMID 10970790, 10970790.
- H+ + NADPH + trans,cis,cis-2,11,14-eicosatrienoyl-CoA -> (11Z,14Z)-eicosadienoyl-CoA + NADP+ in the cytosol. MAR02430 (EC 1.3.1.93), encoded by TECR or TECRL. PMID 10970790, 10970790.
- (11Z,14Z)-eicosadienoyl-CoA + H+ + malonyl-CoA -> 3-oxodocasa-cis,cis-13,16-dienoyl-CoA + CO2 + CoA in the cytosol. MAR02433 (EC 2.3.1.199), encoded by ELOVL5 or ELOVL1 or ELOVL4 or ELOVL3 or ELOVL7 or ELOVL6 or ELOVL2. PMID 10970790, 10970790.
- 3-oxodocasa-cis,cis-13,16-dienoyl-CoA + H+ + NADPH -> (3S)-hydroxy-docasa-cis,cis-13,16-dienoyl-CoA + NADP+ in the cytosol. MAR02434 (EC 1.1.1.330), encoded by HSD17B12. PMID 10970790, 10970790.
- (3S)-hydroxy-docasa-cis,cis-13,16-dienoyl-CoA -> H2O + trans,cis,cis-2,13,16-docasatrienoyl-CoA in the cytosol. MAR02435 (EC 4.2.1.134), encoded by HACD3 or HIGD2A or HACD1 or HACD4 or HACD2. PMID 10970790, 10970790.
- H+ + NADPH + trans,cis,cis-2,13,16-docasatrienoyl-CoA -> (13Z,16Z)-docosadienoyl-CoA + NADP+ in the cytosol. MAR02436 (EC 1.3.1.93), encoded by TECR or TECRL. PMID 10970790, 10970790.
- FAD + gamma-linolenoyl-CoA -> (2E,6Z,9Z,12Z)-octadecatetraenoyl-CoA + FADH2 in the mitochondria. MAR03452 (EC 1.3.8.7, 1.3.8.8, 1.3.8.9, 1.3.99.-), encoded by ACADVL or ACADL or ACADM or ACAD9. PMID 10407780, 7775433.
- (2E,6Z,9Z,12Z)-octadecatetraenoyl-CoA + H2O -> 3(S)-hydroxy-(6Z,9Z,12Z)-octadecatrienoyl-CoA in the mitochondria. MAR03453 (EC 4.2.1.17), encoded by HADHA and EHHADH and ECHS1. PMID 10407780, 7775433.
- 3(S)-hydroxy-(6Z,9Z,12Z)-octadecatrienoyl-CoA + NAD+ <-> 3-oxo-(6Z,9Z,12Z)-octadecatrienoyl-CoA + H+ + NADH in the mitochondria. MAR03454 (EC 1.1.1.35, 1.1.1.211), encoded by HSD17B10 and HADHA and HADH. PMID 10407780, 7775433.
- (4Z,7Z,10Z)-hexadecatrienoyl-CoA + acetyl-CoA <-> 3-oxo-(6Z,9Z,12Z)-octadecatrienoyl-CoA + CoA in the mitochondria. MAR03455 (EC 2.3.1.16, 1.1.1.211), encoded by HADHA and HADHB and ACAA2. PMID 10407780, 7775433.
- (4Z,7Z,10Z)-hexadecatrienoyl-CoA + O2 -> (2E,4Z,7Z,10Z)-hexadecatetraenoyl-CoA + H2O2 in the mitochondria. MAR03456 (EC 1.3.8.7, 1.3.8.8, 1.3.8.9, 1.3.99.-), encoded by ACADVL or ACADL or ACADM or ACAD9. PMID 10407780, 7775433.
- (2E,4Z,7Z,10Z)-hexadecatetraenoyl-CoA + H+ + NADPH <-> (3Z,7Z,10Z)-hexadecatrienoyl-CoA + NADP+ in the mitochondria. MAR03457 (EC 1.3.1.34), encoded by DECR1 or DECR2. PMID 10407780, 7775433.
- (3Z,7Z,10Z)-hexadecatrienoyl-CoA -> trans,cis,cis-2,7,10-hexadecatrienoyl-CoA in the mitochondria. MAR03458 (EC 5.3.3.8), encoded by ECI1 or ECI2. PMID 10407780, 7775433.

Genes: FADS2, FADS1, FADS3, ELOVL5, ELOVL1, ELOVL4, ELOVL3, ELOVL7, ELOVL6, ELOVL2, TECR, TECRL, HSD17B12, HACD3, HIGD2A, HACD1, HACD4, HACD2, ACOX3, ACOX1, HADHA, EHHADH, ECI1, ECI2, ACAA1, HSD17B4, MYO5B, ACADVL, ACADL, ACADM, ACAD9, ECHS1, HSD17B10, HADH, HADHB, ACAA2, DECR1, DECR2

Subsystem: Omega-6 fatty acid metabolism